One subsystem of Mergem of iABA974 (mergem v1.1.0) (AzizBenA/iABA974_SoF1_GEM), a genome-scale metabolic model of an organism or community that the file does not name: 3 reactions and 2 genes.
The model file names no subsystems; reactions are grouped by the subsystem or pathway that their identifiers have in BiGG, VMH, KEGG or MetaCyc, so a group may be only a fragment of its pathway.

- CoA + H2O → 2 H+ + Pantetheine 4'-phosphate + Adenosine 3',5'-bisphosphate in the cytosol. Acyl Carrier Protein Synthase (EC 3.6.1.-), encoded by AAFOLC_06425.
- Adenosyl-cobyric acid + 1-Aminopropan-2-ol + ATP → Adenosyl cobinamide + ADP + H+ + Phosphate in the cytosol. Adenosylcobinamide-phosphate synthase (EC 6.3.1.10), encoded by AAFOLC_14580.
- Adenosyl-cobyric acid + D-1-Aminopropan-2-ol O-phosphate + ATP → Adenosyl cobinamide phosphate + ADP + H+ + Phosphate in the cytosol. Adenosylcobinamide-phosphate synthase (EC 6.3.1.10), encoded by AAFOLC_14580.

Genes: AAFOLC_06425, AAFOLC_14580

Subsystem: Vitamins and Cofactor Biosynthesis